One subsystem of Path2Models BMID000000142504, a genome-scale metabolic model of Enterococcus faecalis str. Symbioflor 1: 6 reactions and 10 genes.
The model assigns no subsystems; reactions are grouped by the KEGG pathway of their KEGG reaction, so a group may be only a fragment of its pathway. Arrows are two-way because the pipeline did not curate directions.

reaction | equation | compartment | EC | gene rule | PMID
glycerone-phosphate phosphate-lyase (methylglyoxal-forming) | methylglyoxal + phosphate <-> glycerone phosphate | intracellular | 4.2.3.3 | EFS1_0764 | -
Acetyl-CoA:carbon-dioxide ligase (ADP-forming) | H(+) + malonyl-CoA(5-) + ADP + phosphate <-> acetyl-CoA(4-) + ATP + bicarbonate | intracellular | 6.4.1.2 | EFS1_2284 or EFS1_2285 or EFS1_2286 or EFS1_2288 | -
ATP:propanoate phosphotransferase | ATP + propionate <-> propanoyl phosphate + ADP | intracellular | 2.7.2.1, 2.7.2.15 | EFS1_1705 | -
propanoyl-CoA:phosphate propanoyltransferase | CoA + propanoyl phosphate <-> propionyl-CoA(4-) + phosphate | intracellular | 2.3.1.8, 2.3.1.n10 | EFS1_0774 | -
propanoyl-CoA:formate C-propanoyltransferase | formate + propionyl-CoA(4-) <-> CoA + 2-oxobutanoate | intracellular | 2.3.1.54 | EFS1_1373 | -
2-Hydroxybutyrate:NAD+ oxidoreductase | H(+) + NADH(2-) + 2-oxobutanoate <-> 2-hydroxybutyrate + NAD(+) | intracellular | 1.1.1.27 | EFS1_0195 or EFS1_0488 | -

Genes: EFS1_0764, EFS1_2284, EFS1_2285, EFS1_2286, EFS1_2288, EFS1_0774, EFS1_1373, EFS1_1705, EFS1_0195, EFS1_0488

Subsystem: Propanoate metabolism